Exchange/demand reactions in Homo sapiens
Subsystem of blankName (saracardoso/Metabolic_Models), a genome-scale metabolic model of Homo sapiens. It holds 1497 reactions.

- H+ [extracellular] + inositol-1-phosphate [extracellular] -> H+ [cytosol] + inositol-1-phosphate [cytosol]. Transport of Myo-Inositol 1-Phosphate, Proton Symport, no gene assigned. PMID 8145081. Closed in the default model.
Boundary reactions, extracellular, closed by default: benzo[a]pyrene; naphthalene; aflatoxin B1; trichloroethene; bromobenzene; 7,12-dimethylbenz[a]anthracene; 4-(n-nitrosomethylamino)-1-(3-pyridyl)-1-butanone; 1-nitronaphthalene; 1,1-dichloroethylene; 1,2-dibromoethane; chylomicron; SMCFA-blood-pool; heptylic acid; undecylic acid; NEFA blood pool in; VLDL; HDL; LDL; chylomicron remnant; VLDL remnant; HDL remnant; LDL remnant; NEFA blood pool out; phospholipids extracellular pool; PNP; thiamin-PPP; dihydroneopterin; heparan sulfate proteoglycan; keratan sulfate I, degradation product 1; hyaluronan biosynthesis, precursor 1; de-Fuc form of PA6; PA6; disialyl-T antigen; LPL; ADP-ribose; gamma-tocotrienol; ITP; chitin-component; 1-organyl-2-lyso-sn-glycero-3-phosphocholine; 10-formyl-THF; 10-formyl-THF-glu(5); 10-formyl-THF-glu(6); 10-formyl-THF-glu(7); fatty acid pool; (24R)-24,25-dihydroxycalciol; 4-nitrocatechol; 4-hydroxy-tolbutamide; 4-nitrophenyl-sulfate; 5alpha-dihydrotestosterone-sulfate; 6beta-hydroxytestosterone; hexaglutamyl-folate(THF); heptaglutamyl-folate(THF); type III A glycolipid; type IIIAb; N-acetylglucosamine; acetylcholine; sialyl(1,3)-sialyl(2,6)-galactosylgloboside; sialyl(2,3)-sialyl(2,6)-galactosylgloboside; 3,8-LD1; disialylgalactosylgloboside; VI3NeuAc-nLc6Cer; 1-alkyl-2-lysoglycerol-3-phosphocholine; alpha-pinene-oxide; (+)-alpha-pinene; bilirubin-monoglucuronoside; CMP; coumarin; deoxyadenosine; digalactosylceramidesulfate; 2,6-dimethylheptanoyl-carnitine; deoxyribose; aflatoxin B1-exo-8,9-epoxide; ebastine; hydroxylated-ebastine; estrone-glucuronide; III3Fuc-nLc6Cer; glycolipid; fucacgalfucgalacglcgalgluside heparan sulfate; IV3NeuAc,III3Fuc-nLc4Cer; IV3Neu5Ac,III4Fuc-Lc4Cer; fucfuc132galacglcgal14acglcgalgluside heparan sulfate; fucfucfucgalacglc13galacglcgal14acglcgalgluside heparan sulfate; fucfucfucgalacglcgal14acglcgalgluside heparan sulfate; lacto-N-fucopentaosyl-III-ceramide; fucgalfucgalacglcgalgluside heparan sulfate; fucosyl-galactosylgloboside; 6-deoxy-L-galactose; gal-glcnac-gal-globoside; galfuc12gal14acglcgalgluside heparan sulfate; galfucgalacglcgal14acglcgalgluside heparan sulfate; galgalfucfucgalacglcgalacglcgal14acglcgalgluside heparan sulfate; galgalgalthcrm heparan sulfate; (5-L-glutamyl)-L-amino acid; GD1c; GP1c; GP1calpha; GT1a; guanine; 4-hydroxy-17beta-estradiol; umbelliferone; 6-hydroxypaclitaxel; IDP; leukotriene A4; maltotriose; 3-mercaptolactate-cysteine-disulfide; nifedipine; hydroxy-nifedipine; 9-O-acetylated-GT3; hydroxide; (1R,2S)-naphthalene 1,2-oxide; [protein]-L-lysine; perillyl alcohol; (S)-3-sulfolactate; sphingosylphosphorylcholine; starch structure 1; starch structure 2; paclitaxel; tolbutamide; trehalose; 3,5,3-triiodothyronine-4-sulfate; testosterone sulfate; tyramine-O-sulfate; UTP; 14-hydroxytetradecanoic acid; 16-hydroxyhexadecanoic acid; 19-hydroxytestosterone; galactosylglycerol; phenylacetylglycine; XTP; itaconate; ADP-glucose; ADP-mannose; D-ribulose; hyodeoxycholate; glycodeoxycholate; 4-nitrophenyl-phosphate; 5-L-gamma-glutamyl; agmatine; G00022; G00032; G00086; spermine dialdehyde; G00040; G00079; G00083; V3(NeuAc)2-Gb5Cer; n5m2masn; glcnac-alpha-1,4-core 2; 3-deoxy-D-glycero-D-galacto-2-nonulosonic acid; eumelanin.
Boundary reactions, extracellular, closed by default: core 5; core 7; core 8; 4-hydroxyretinoic acid; albumin; Fatty Acid 9-Cis-Retinol; ceramide-1P pool; Ley Glycolipid; Leb Glycolipid; glycogenin G4G7; Glycogen, Structure 4 (Glycogenin-1,6-{2[1,4-Glc], [1,4-Glc]}); Glycogen, Structure 5 (Glycogenin-2[1,4-Glc]); (6Z,9Z)-octadecadienoic acid; 1-acylglycerol-3P pool; cholest-5-ene-3beta,7alpha,24(S)-triol; cholest-5-ene-3beta,7alpha,25-triol; cholest-5-ene-3beta,7alpha,27-triol; 6-[(1S,2R)-1,2-dihydroxy-3-triphosphooxypropyl]-7,8-dihydropterin; CTP; dGMP; dGTP; glycerone; dTMP; dTTP; isomaltose; 3-keto-beta-D-galactose; lactose-6-phosphate; gamma-glutamyl-beta-cyanoalanine; gamma-glutamyl-3-aminopropiononitrile; GM2; prostaglandin H2; prostaglandin I2; dTDP; L-3-cyanoalanine; antichymotrypsin; antitrypsin; apoA1; fibrinogen; haptoglobin; plasminogen; prothrombin; MAM00186s; prostaglandin B1; prostaglandin C1; prostaglandin C2; prostaglandin G2; malonyl-CoA; eicosanoyl-CoA; CoA; 3-oxodocosanoyl-CoA; spermine monoaldehyde; spermidine monoaldehyde 2; spermidine dialdehyde; spermidine monoaldehyde 1; maltopentaose; beta-casomorphin; beta-casomorphin (1-6); neocasomorphin; neocasomorphin (1-5); apelin-13; apelin-(1-12); maltoheptaose; maltononaose; 2,3-cyclic-UMP; 3-UMP; kinetensin; kinetensin 1-7; kinetensin 1-8; neuromedin N; neuromedin N(1-4); kinetensin 1-3; kinetensin 4-8; N-acetyl-seryl-aspartyl-lysyl-proline; N-acetyl-seryl-aspartate; lysyl-proline; hypochlorite; UDP-galactose; D-galactosyl-N-acylsphingosine; alpha-CEHC-glucuronide; 3-carboxy-alpha-chromanol; Malonyl Carnitine; Succinyl Carnitine; Lauroyl Carnitine; Docosanedioicacid; Tetradecadienoyl Carnitine; D-alanyl-D-alanine; Beta-Glucans; Beta Glucan-Glycocholate Complex; Beta Glucan-Taurocholic Acid Complex; Beta Glucan-Taurodeoxycholic Acid Complex; Glycyl-Glycine; Glycylsarcosine; Gums; Guar Gum-Deoxyxholic Acid Complex; Guar Gum-Glycocholate Complex; Guar Gum-Taurocholic Acid Complex; Leucyl-Glycine; Pectin; Pectin-Deoxycholic Acid Complex; Pectin-Glycocholate Complex; Pectin-Taurocholic Acid Complex; Psyllium; Psillium-Glycocholic Acid Complex; Psyllium-Taurocholic Acid Complex; Psyllium-Taurodeoxycholic Acid Complex; S-Sulfo-L-Cysteine; dephospho-CoA; hypotaurine; phosphopantetheine; 5-methylthioadenosine; N-carbamoyl-L-aspartate; 3-ureidopropionate; xanthosine-5-phosphate; orotidine-5-phosphate; 3-Methyl-Thio-Propionate; dihydrothymine; Acetyl-L-Lysine; Acetyl-Threonine; 2-Hydroxyadipic Acid; 19-Hydroxyandrost-4-Ene-3,17-Dione; biliverdin; N-acetylmethionine; lipoxin B4; N-acetyl-L-alanine; N-acetyl-L-asparagine; 5,12,20-TriHETE; N-formimino-L-glutamate; homocarnosine; 20-COOH-LTB4; 20-OH-LTB4; inositol-1-phosphate; N-acetyl-L-aspartate; N-(omega)-hydroxyarginine; saccharopine; Cia-5,8, Tetradecadienoic Acid; threonate; 1-Vaccenoyl-Cholesterol, Cholesterol-Ester (18:1, Delta 11); 1-Linoleoyl-Cholesterol, Cholesterol-Ester (18:2, Delta 9, 12); 1-Gamma-Linolenoyl-Cholesterol, Cholesterol-Ester (18:3, Delta 6, 9, 12); Cholesteryl Arachidonate, Cholesterol-Ester (20:4, Delta 5,8,11,14); 1-Timnodnoyl-Cholesterol, Cholesterol-Ester (20:5, Delta 5,8,11,14,17); Cholesteryl Docosahexanoate, Cholesterol-Ester (22:6, Delta 4,7,10,13,16,19); Acetyl Isoleucine (Chemspider Id: 9964364); N-Acetylleucine; Acetylhomoserine; Phenylacetylglycine_phacgly; N-acetyl-L-glutamate; Glycerol 2-Phosphate; L-cysteate; OAA.
Boundary reactions, extracellular, closed by default: Phenyllactate; (9E)-tetradecenoic acid; P-Cresol; P-Cresol Sulfate; maltotetraose; Alanyl-Arginyl-Cysteine; Alanyl-Arginyl-Glycine; Alanyl-Asparaginyl-Leucine; Alanyl-Glycyl-Lysine; Alanyl-Histidyl-Alanine; Alanyl-Lysine-Threonine; Arginyl-Alanyl-Alanine; Arginyl-Alanine-Phenylalanine; Arginyl-Alanyl-Threonine; Arginyl-Arginine; Arginyl-Arginyl-Lysine; Arginyl-Arginyl-Metheonine; Arginyl-Cystinyl-Glycine; Arginyl-Cystinyl-Serine; Arginyl-Glutamyl-Glutamate; Arginyl-Glutamyl-Proline; Arginyl-Glycyl-Glycine; Arginyl-Histidyl-Threonine; Arginyl-Leucyl-Phenylalanine; Arginyl-Lysyl-Aspartate; Arginyl-Phenylalanine-Arginine; Arginyl-Prolyl-Methionine; Arginyl-Prolyl-Threonine; Arginyl-Seryl-Serine; Argtyrval; Arginyl-Valyl-Cysteine; Arginyl-Valyl-Tryptophan; Asparaginyl-Asparaginyl-Arginine; Asparaginyl-Cysteinyl-Cysteine; Asparaginyl-Methionyl-Proline; Asparaginyl-Phenylalanyl-Aspartate; Asparaginyl-Phenylalanyl-Cysteine; Asparaginyl-Tyrosyl-Glycine; Asparaginyl-Tyrosyl-Phenylalanine; Asparaginyl-Tyrosyl-Threonine; Asparaginyl-Alanyl-Arginine; Aspartyl-Asparaginyl-Glutamate; Aspartyl-Glutamate; Aspartyl-Glutamyl-Proline; Aspartyl-Glutamyl-Tryptophan; Aspartyl-Histidyl-Cysteine; Aspartyl-Histidyl-Proline; Aspartyl-Lysyl-Glutamate; Aspartyl-Lysyl-Histidine; Aspartyl-Methionyl-Aspartate; Aspartyl-Prolyl-Lysine; Aspartyl-Valyl-Asparagine; Cystyl-Asparaginyl-Methionine; Cystyl-Aspartyl-Phenylalanine; Cystyl-Cysteine; Cystyl-Glutaminyl-Methionine; Cystyl-Glutamyl-Histidine; Cystyl-Glutamyl-Tryptophan; Cystyl-Leucyl-Threonine; Cystyl-Seryl-Methionine; Cystyl-Tyrosyl-Asparagine; Glutaminyl-Asparaginyl-Glutamine; Glutaminyl-Histidyl-Histidine; Glutaminyl-Histidyl-Lysine; Glutaminyl-Lysyl-Lysine; Glutaminyl-Lysyl-Tryptophan; Glutaminyl-Prolyl-Glutamate; Glutaminyl-Tryptophanyl-Glutamate; Glutaminyl-Tyrosyl-Leucine; Glutaminyl-Arginyl-Leucine; Glutaminyl-Asparaginyl-Leucine; Glutamyl-Glutamate; Glutamyl-Isoleucyl-Lysine; Glutamyl-Leucine; Glutamyl-Methionine; Glutamyl-Methioninyl-Histidine; Glutamyl-Threonine; Glutamyl-Threonyl-Lysine; Glutamyl-Tryptophanyl-Alanine; Glycyl-Histidyl-Asparagine; Glycyl-Histidyl-Lysine; Glycyl-Lysyl-Cysteine; Glycyl-Lysyl-Phenylalanine; Glycyl-Tyrosyl-Lysine; Glycyl-Valyl-Histidine; Histidyl-Arginyl-Cysteine; Histidyl-Arginyl-Serine; Histidyl-Aspartate; Histidyl-Cystyl-Cysteine; Histidyl-Glutaminyl-Alanine; Histidyl-Glutamate; Histidyl-Glutamyl-Glutamine; Histidyl-Lysyl-Lysine; Histidyl-Histidyl-Lysine; Histidyl-Lysyl-Alanine; Histidyl-Lysyl-Glutamate; Histidyl-Lysyl-Isoleucine; Histidyl-Lysyl-Threonine; Histidyl-Lysyl-Valine; Histidyl-Methionine; Histidyl-Methionyl-Glutamine; Histidyl-Phenylalanyl-Arginine; Histidyl-Prolyl-Lysine; Histidyl-Tryptophanyl-Histidine; Isoleucyl-Arginyl-Isoleucine; Isoleucyl-Asparaginyl-Histidine; Isolecyl-Aspartate; Isolecyl-Glutaminyl-Glutamate; Isolecyl-Glycyl-Arginine; Isolecyl-Prolyl-Lysine; Isolecyl-Seryl-Arginine; Isolecyl-Tryptophanyl-Tyrosine; Leucyl-Alanyl-Arginine; Leucyl-Asparaginyl-Aspartate; Leucyl-Aspartyl-Lysine; Leucyl-Leucyl-Tryptophan; Leucyl-Proline; Leucyl-Prolyl-Arginine; Leucyl-Seryl-Tryptophan; Leucyl-Tryptophan; Leucyl-Tryptophanyl-Arginine; Leucyl-Tyrosyl-Tyrosine; Leucyl-Valine; Lysyl-Arginyl-Leucine; Lysyl-Cysteinyl-Histidine; Lysyl-Glutaminyl-Phenylalanine; Lysyl-Glutamyl-Glutamate; Lysyl-Lysyl-Lysine; Lysyl-Phenylalanyl-Isoleucine; Lysyl-Tryptophanyl-Arginine; Lysyl-Tyrosyl-Isoleucine; Lysyl-Valyl-Phenylalanine; Lysyl-Valyl-Tryptophan; Methionyl-Arginyl-Leucine; Methionyl-Asparaginyl-Tyrosine; Methionyl-Glutaminyl-Tyrosine; Methionyl-Glycyl-Arginine; Methionyl-Histidyl-Lysine; Methionyl-Methionyl-Isoleucine; Methionyl-Phenylalanyl-Arginine; Methionyl-Tryptophanyl-Phenylalanine; Phenylalanyl-Asparaginyl-Methionine; Phenylalanyl-Aspartate; Phenylalanyl-Glutaminyl-Phenylalanine; Phenylalanyl-Leucine; Phenylalanyl-Leucyl-Aspartate; Phenylalanyl-Leucyl-Histidine; Phenylalanyl-Lysyl-Alanine; Phenylalanyl-Lysyl-Proline; Phenylalanyl-Phenylalanine.
Boundary reactions, extracellular, closed by default: Phenylalanyl-Phenylalaninyl-Asparagine; Phenylalanyl-Phenylalaninyl-Threonine; Phenylalanyl-Prolyl-Arginine; Phenylalanyl-Seryl-Tryptophan; Phenylalanyl-Threonyl-Lysine; Phenylalanyl-Tryptophanyl-Leucine; Phenylalanyl-Tyrosine; Phenylalanyl-Tyrosinyl-Glutamine; Phenylalanyl-Tyrosinyl-Lysine; Prolyl-Arginyl-Aspartate; Prolyl-Arginyl-Cysteine; Prolyl-Asparaginyl-Cysteine; Prolyl-Cysteine; Prolyl-Glutaminyl-Proline; Prolyl-Glutamatsyl-Lysine; Prolyl-Histidine; Prolyl-Histidyl-Tyrosine; Prolyl-Leucyl-Arginine; Prolyl-Lysyl-Proline; Prolyl-Phenylalanine; Prolyl-Prolyl-Arginine; Prolyl-Prolyl-Proline; Prolyl-Tryptophanyl-Lysine; Prolyl-Tryptophanyl-Threonine; Prolyl-Valyl-Glutamine; Seryl-Arginyl-Alanine; Seryl-Arginyl-Tryptophan; Seryl-Cysteinyl-Arginine; Seryl-Glycyl-Glutamate; Seryl-Lysyl-Histidine; Seryl-Phenylalanyl-Lysine; Seryl-Tryptophanyl-Histidine; Threonyl-Arginyl-Tyrosine; Threonyl-Asparaginyl-Tyrosine; Threonyl-Glutaminyl-Glutamate; Threonyl-Glutaminyl-Tyrosine; Threonyl-Histidinyl-Histidine; Threonyl-Isoleucyl-Arginine; Threonyl-Methionyl-Arginine; Threonyl-Phenylalanyl-Arginine; Threonyl-Seryl-Arginine; Threonyl-Threonyl-Arginine; Threonyl-Tyrosyl-Methionine; Tryptophanyl-Alanyl-Proline; Tryptophanyl-Arginyl-Alanine; Tryptophanyl-Aspartyl-Aspartate; Tryptophanyl-Glutaminyl-Glutamine; Tryptophanyl-Glutamyl-Glycine; Tryptophanyl-Glutamyl-Leucine; Tryptophanyl-Glutamyl-Proline; Tryptophanyl-Glutamyl-Tyrosine; Tryptophanyl-Glycyl-Leucine; Tryptophanyl-Glycyl-Phenylalanine; Tryptophanyl-Glycyl-Valine; Tryptophanyl-Histidyl-Methionine; Tryptophanyl-Isoleucyl-Lysine; Tryptophanyl-Isoleucyl-Tryptophan; Tryptophanyl-Leucyl-Valine; Tryptophanyl-Lysine; Tryptophanyl-Methionyl-Arginine; Tryptophanyl-Methionyl-Valine; Tryptophanyl-Phenylalanine; Tryptophanyl-Prolyl-Glycine; Tryptophanyl-Prolyl-Leucine; Tryptophanyl-Prolyl-Valine; Tryptophanyl-Seryl-Tyrosine; Tryptophanyl-Threonyl-Glutamate; Tryptophanyl-Threonyl-Isoleucine; Tryptophanyl-Threonyl-Tyrosine; Tryptophanyl-Tyrosyl-Glutamine; Tryptophanyl-Tyrosyl-Tyrosine; Tryptophanyl-Valyl-Aspartate; Tyrosyl-Alanine; Tyrosyl-Alaninyl-Phenylalanine; Tyrosyl-Arginyl-Glutamate; Tyrosyl-Arginyl-Serine; Tyrosyl-Aspartyl-Arginine; Tyrosyl-Cysteinyl-Glycine; Tyrosyl-Cysteinyl-Threonine; Tyrosyl-Glutamate; Tyrosyl-Leucyl-Arginine; Tyrosyl-Phenylalanyl-Tyrosine; Tyrosyl-Threonine; Tyrosyl-Tryptophanyl-Phenylalanine; Tyrosyl-Tyrosine; Tyrosyl-Valyl-Methionine; Valyl-Arginyl-Glycine; Valyl-Histidyl-Asparagine; Valyl-Leucyl-Phenylalanine; Valyl-Lysyl-Tyrosine; Valyl-Phenylalanyl-Arginine; Valyl-Prolyl-Tryptophan; Valyl-Seryl-Arginine; Valyl-Tryptophanyl-Phenylalanine; Valyl-Tryptophanyl-Valine; Valyl-Valine; Tryptophanyl-Glycyl-Aspartate; Hexanoate (N-C6:0); core 4; glcnac-alpha-1,4-core 1; cis-aconitate; O-methylhippurate; glycogenin G4G4; 5beta-cholestane-3alpha,7alpha,26-triol; 7alpha-hydroxycholest-4-en-3-one; 7alpha,12alpha-dihydroxycholest-4-en-3-one; Glycyl-Phenylalanine; D-glucarate; maltohexaose; 2-methylbutyrylglycine; 3-methylcrotonoylglycine; N-Acetyl-Tyrosine; Vanil-Lactate; N-Acetylvanilalanine; 2-Hydroxy-3-Methyl-Valerate; 2-Methyl-3-Hydroxy-Butyrate; 3-Methyl-Glutarate; Propionyl-Glycine; Mevalonate-Lactone; Tiglyl Glycine; Glutaconate; 3-Hydroxyisovaleric Acid; 5-Hydroxyhexanoic Acid; 7-Hydroxy-Octanoate; Ethylmalonic Acid; Hexanoyl-Glycine; Methyl-Succinate; Suberyl-Glycine; 7Z,10Z-Hexadecadienoic Acid; (Z,Z,Z)-7,10,13-Hexadecatrienoic Acid; Trans-Delta-2-Heptadecanoic Acid; Trans,Cis,Cis-2,11,14-Eicosatrienoic Acid; 5,8,11,14,17-Eicosapentenoic Acid; isobutyrylglycine; succinate semialdehyde; 16alpha-hydroxydehydroepiandrosterone; 2-hydroxyestradiol-17beta; 2-methoxyestrone; cholesterol-ester-palm; 15-deoxy-prostaglandin J2; tryptamine; N-methylsalsolinol; S-adenosylmethioninamine; apoB100; apoC1; apoC2; apoC3; 4-S-Glutathionyl-5,6-Dihydroxyindoline; 5-S-Cysteinyldopamine; 5-S-glutathionyl-dopamine.
Boundary reactions, extracellular, closed by default: 6,7-dihydroxy-1,2,3,4-tetrahydroisoquinoline; 1,2-dehydrosalsolinol; GD3; CMP-N-acetylneuraminate; GD2; GD1a; 5-S-glutathionyl-L-dopa; 5-S-Cysteinylglycine Dopa; 5-S-cysteinyldopa; Ganglioside Gm1; GM1b; GD1b; GT1b; 3-Dehydrochenodeoxychollyc acid; 7oxo-3alpha-hydroxy-5beta-cholan-24-oic acid; 3-Dehydrocholic acid; 3oxo-7alpha,12alpha-Dihydroxy-5beta-cholan-24-oic acid; 3-dehydro-Deoxycholate; 3-dehydro-Lithocholate; Cholic acid-24glucuronide, CA-24G; Cholic acid 3-sulfate; Chenodeoxycholic acid-24glucuronide, CDCA-24G; Chenodeoxycholic acid-3glucuronide, CDCA-3G; Deoxycholic acid-24glucuronide, CDA-24G; Deoxycholic acid-3glucuronide, CDA-3G; Deoxycholic acid 3-sulfate; Glycocholic acid 3-sulfate; Glycochenodeoxycholic acid 3-sulfate; Glycodeoxycholic acid 3-sulfate; Glycoursodeoxycholic acid 3-sulfate; Hyocholic acid-24glucuronide, HCA-24G; Hyocholic acid-6glucuronide, HCA-6G; Hyodeoxycholic acid-24glucuronide, HDCA-24G; Hyodeoxycholic acid-6glucuronide, HDCA-6G; Hyocholic acid; gamma-Muricholate; Lithocholic acid-24glucuronide, CDCA-24G; Lithocholic acid-3glucuronide, CDCA-3G; Lithocholic acid 3-sulfate; Taurocholic acid 3-sulfate; Taurochenodeoxycholic acid 3-sulfate; Taurodeoxycholic acid 3-sulfate; Taurohyocholic acid; N-(3alpha,6alpha,7alpha-Trihydroxy-5beta-cholan-24-oyl)taurine; Tauroursodeoxycholic acid 3-sulfate; 12-HT or M-VI, 12-hydroxy tacrolimus; 13,31-O-Didesmethyl-tacrolimus; 13-O-desmethyl tacrolimus, 13-DMT or M-I; 1,4-Dihydroxy-midazolam; 13,15-O-didesmethyl tacrolimus; 15,31-O-Didesmethyl-tacrolimus; 15-DMT or M-III, 15-O-desmethyl tacrolimus; 1-hydroxy S-ibuprofen; 1-hydroxy S-ibuprofen-glucuronide; 1'-OH-midazolam-glucuronide; 1'-OH-midazolam; 2-hydroxy-atorvastatin-acid / ortho-hydroxy-atorvastatin acid; 2-hydroxy-atorvastatin-acyl-glucuronide; 2-hydroxy-atorvastatin-lactone / ortho-hydroxy-atorvastatin lactone; 2-hydroxy-atorvastatin-lactone-glucuronide; 2-hydroxy-R-ibuprofen; 2-hydroxy-S-ibuprofen; 2-hydroxy S-ibuprofen-glucuronide; 31-DMT or M-II, 31-O-desmethyl tacrolimus; 3'-alpha,5'beta-dihydroxy-pravastatin / 3'-alpha5'beta6'beta-trihydroxy pravastatin; 3',5'-dihydrodiol-simvastatin-lactone form; 3-hydroxy R-ibuprofen; 3-hydroxy S-ibuprofen; 3-hydroxy S-ibuprofen-glucuronide; 3''-hydroxy-lovastatin acid form; 3'-hydroxy-simvastatin-acid form; 3-alpha-iso-pravastatin; 3-hydroxy-acetaminophen; 4-beta-OH-gliclazide; 4-hydroxy-atorvastatin-acid / para-hydroxy-atorvastatin acid; 4-hydroxy-atorvastatin-lactone / para-hydroxy-atorvastatin lactone; 4-OH-midazolam-glucuronide; 4-OH-midazolam; 3-keto-5,6,-dihydroxy-pravastatin; 5,6-epoxy-3-alpha-iso-pravastatin; 5-hydroxy-fluvastatin; 5-hydroxy-fluvastatin-glucuronide; 6-alpha-OH-gliclazide; 6-beta-OH-gliclazide; 6-beta-OH-gliclazide-glucuronide; 6'-beta-carboxy-simvastatin-acid form; 6-epipravastatin; 6'-beta-hydroxy-lovastatin lactone form; 6'-beta-hydroxy-methyl-simvastatin-acid form; 6'-beta-hydroxy simvastatin acid; 6'-exomethylene-lovastatin-acid form; 6'-exomethylene-lovastatin lactone form; 6-hydroxy-fluvastatin; 6-hydroxy-fluvastatin-glucuronide; 7-alpha-OH-gliclazide; 7-beta-OH-gliclazide; 7-beta-OH-gliclazide-glucuronide; 7-hydroxy-3-alpha-iso-pravastatin; acetaminophen/paracetamol; Acetaminophen glucuronide; acetaminophen-glutathione-conjugate; AM19 (cyclosporine); AM1A4N (cyclosporine); AM1Ac (cyclosporine); AM1A (cyclosporine); AM1AL (cyclosporine); AM1c4N9 (cyclosporine); AM1c9 (cyclosporine); AM1c (cyclosporine); AM1c-glucuronide (cyclosporine); AM1 (cyclosporine); AM4N9 (cyclosporine); AM4N (cyclosporine); AM9 (cyclosporine); atorvastatin-acid; atorvastatin-lactone; R-carboxy ibuprofen; S-carboxy ibuprofen; S-carboxy ibuprofen glucuronide; carboxy-gliclazide; cerivastatin; cerivastatin-M1; cerivastatin-M23; cerivastatin-M24; cyclosporine; cyclosporine-sulphate; cysteine-conjugate-acetaminophen; deoxy-fluvastatin-dinor; N-desisopropyl-fluvastatin; dehydro-gliclazide; desacyl dehydro-pravastatin; 31-O-Desmethyl,19-Hydroxy,37, 39-Epoxy-tacrolimus; fluvastatin; des-isopropyl-dihydro-fluvastatin-tetranor; des-isopropyl-dihydro-fluvastatin-tetranor-glucuronide; glucuronide-conjugate of 3-methoxy-acetaminophen; Gliclazide; glucuronide-thiomethyl-acetaminophen conjugate; ibuprofen-R; ibuprofen-S; ibuprofen acyl glucuronide; 3'-hydroxy-iso-delta-4',5'-hydroxy acid form of lovastatin; Losartan-E3174/ losartan-M6; Losartan; Losartan-N1-glucuronide; Losartan-M1; Losartan-M2; Losartan-M4 (glucuronide derivative); Losartan-M5; Losartan-N2-glucuronide / Losartan-M7; lovastatin lactone form; Midazolam; Midazolam-glucuronide; acetaminophen-mercapturate-conjugate/N-acetyl-cysteine-acetaminophen.
Boundary reactions, extracellular, closed by default: Methyl-hydroxy-gliclazide; N-desmethyl-rosuvastatin; acid metabolite of nifedipine; lactone form of nifedipine; Nitropyridine metabolite of nifedipine; hydroxy metabolite of nifedipine; oxypurinol-1-riboside; oxypurinol-7-riboside; des-isoproylpropionic-acid-fluvastatin; pitavastatin; pitavastatin-lactone; pitavastatin-M3; pravastatin; pravastatin glucuronide; rosuvastatin; rosuvastatin-5S-lactone; sulphate-conjugate-3-methoxy-acetaminophen; simvastatin lactone form; simvastatin dihydroxy acid form; sulphate-conjugate of thiomethyl-acetaminophen; sulphate-conjugate-acetaminophen; Tacrolimus; taurine conjugate of S-ibuprofen; threo-isomer of fluvastain; trans-lactone-fluvastatin; Torasemide; Torasemide-M1; Torasemide-M3; Torasemide-M5; triol metabolite of pravastatin; thiomethyl-sulphoxide-acetaminophen-glucuronide; thiomethyl-sulphoxide-acetaminophen-sulphate; 1-alpha,25-dihydroxyvitamin D2; 1,2-diacylglycerol-chylomicron pool; fatty acid-chylomicron pool; 1-acylglycerol-chylomicron pool; 1,2-diacylglycerol-VLDL pool; fatty acid-VLDL pool; 1-acylglycerol-VLDL pool; fatty acid-uptake pool; (13Z)-octadecenoic acid; (7Z)-octadecenoic acid; (7Z)-tetradecenoic acid; 10,13,16,19-docosatetraenoic acid; 7-palmitoleic acid; 8,11-eicosadienoic acid; bile-PC pool; carbonate; 20-hydroxy-arachidonate; steroids; xenobiotics; 1,2-diacylglycerol-LD-PC pool; N-formyl-L-glutamate; dehydrocholic acid; omega-muricholic acid; taurohyocholic acid; glycohyocholic acid; glycohyodeoxycholic acid; glycodehydrocholic acid; hyocholic acid; tauro-omega-muricholic acid; taurodehydrocholic acid; tauro-hyodeoxycholic acid.
Boundary reactions, extracellular, both ways: TAG-extraction; propanoate; butyrate; valeric acid; hexanoic acid; octanoic acid; nonanoic acid; decanoic acid; glucose; linoleate; linolenate; phytanic acid; histidine; isoleucine; leucine; lysine; methionine; phenylalanine; threonine; tryptophan; valine; H2O; O2; CO2; alanine; asparagine; glutamine; tyrosine; cysteine; arginine; glycine; proline; serine; aspartate; glutamate; Pi; NH3; sulfate; urate; Fe2+; HCO3-; H+; choline; ethanolamine; glycerol; acetate; ornithine; sulfite; methylimidazoleacetic acid; 4-aminobutyrate; dopamine; noradrenaline; 5-hydroxy-L-tryptophan; adrenaline; Fe3+; D-aspartate; D-alanine; ethanol; 5-formyl-THF; lactose; H2S; 1-methylnicotinamide; thiamin-P; heme; biotin; biocytin; keratan sulfate I; keratan sulfate II (core 2-linked); keratan sulfate II (core 4-linked); chondroitin sulfate A (GalNAc4S-GlcA) proteoglycan; chondroitin sulfate B - dermatan sulfate (IdoA2S-GalNAc4S) proteoglycan; chondroitin sulfate C (GalNAc6S-GlcA) proteoglycan; chondroitin sulfate D (GlcNAc6S-GlcA2S) proteoglycan; chondroitin sulfate E (GalNAc4,6diS-GlcA) proteoglycan; hyaluronate; n2m2nmasn; sialyl-Tn antigen; estradiol-17beta 3-glucuronide; sarcosine; acetoacetate; pyruvate; (R)-3-hydroxybutanoate; L-lactate; D-lactate; mannose; xylitol; fructose; galactose; nicotinate; riboflavin; pyridoxine; pantothenate; folate; retinol; iodide; nitrite; chloride; alpha-tocopherol; alpha-tocotrienol; gamma-tocopherol; dITP; ascorbate; thiamin; hydrogen-cyanide; homoserine; leukotriene F4; oxalate; lipoic acid; glucosamine; selenate; 2-acetyl-1-alkyl-sn-glycero-3-phosphocholine; citrulline; D-xylose; glycophosphatidylinositol-(GPI)-anchored-protein-precursor; 13-cis-retinoyl-glucuronide; 24R,25-dihyoxyvitamin D2; 25-hydroxyvitamin D2; calcidiol; 2-hydroxybutyrate; 2-methylcitrate; 3,4-dihydroxyphenylethyleneglycol; L-dopa; cGMP; L-3-amino-isobutanoate; D-3-amino-isobutanoate; 4-hydroxy-debrisoquine; 4-hydroxyphenylacetate; isocaproic-aldehyde; 4-pyridoxate; 5-alpha-dihydrotestosterone; 5alpha-dihydrotestosterone-glucuronide; pentaglutamyl-folate(DHF); 5-hydroxy-omeprazole; 5-methyl-THF; pentaglutamyl-folate(THF); hexaglutamyl-folate(DHF); heptaglutamyl-folate(DHF); L-arabitol; acetaldehyde; acetone; adenine; adenosine; ADP; ADP-ribose-2-phosphate; etiocholan-3alpha-ol-17-one 3-glucuronide; AKG; beta-alanine; aldosterone; AMP; androsterone.
Boundary reactions, extracellular, both ways: androsterone-glucuronide; antipyrine; 20alpha-hydroxy-4-pregnen-3-one; aquacob(III)alamin; L-arabinose; bilirubin-bisglucuronoside; bilirubin; cAMP; beta-carotene; (-)-trans-carveol; cys-gly; cholate; glycocholate; taurocholate; glycochenodeoxycholate; taurochenodeoxycholate; cholesterol; citrate; CO; creatine; cytosine; L-carnitine; cortisol; corticosterone; cytidine; deoxycytidine; debrisoquin; deoxyguanosine; dehydroascorbic acid; dehydroepiandrosterone sulfate; dihydrofolate; deoxyinosine; edaravone; dopamine-3-O-sulfate; deoxyuridine; estradiol-17beta; 16-glucuronide-estriol; estrone 3-sulfate; formate; globoside; GD1beta; GDP; betaine; glycerate; GMP; GQ1b; GQ1balpha; guanosine; GSSG; GSH; GTP; H2O2; hypoxanthine; IMP; inositol; inosine; cystine; leukotriene B4; leukotriene C4; LTD4; leukotriene E4; limonene; maltose; methanol; L-metanephrine; methylglyoxal; NAD+; NADP+; nicotinamide; NO; norepinephrine sulfate; O2-; 9-O-acetylated-GD3; omeprazole; phenylacetylglutamine; progesterone; prostaglandin D2; prostaglandin E1; prostaglandin E2; prostaglandin F2alpha; pyridoxamine; pyridoxal; ribitol; retinoate; retinoyl-glucuronide; ribose; sphinganine-1-phosphate; sphingosine-1-phosphate; serotonin; succinate; sucrose; D-tagatose; taurine; thiocyanate; THF; thymine; thymidine; thyroxine; triiodothyronine; testosterone; testosterone glucuronide; thiosulfate; thromboxane A2; UDP; UMP; uracil; urea; uridine; vitamin D2; vitamin D3; 12-hydroxydodecanoic acid; maltodecaose; estriol; etiocholanolone; D-ornithine; D-arginine; creatinine; glucose-1,6-bisphosphate; L-iduronic acid; D-glucitol; N-acetyl-D-mannosamine; orotate; pyridoxal-phosphate; xanthurenate; homovanillate; G00082; coproporphyrin I; coproporphyrin III; gpi_sig; dgpi_prot heparan sulfate; dem2emgacpail_prot heparan sulfate; mem2emgacpail_prot heparan sulfate; m3gacpail_prot heparan sulfate; spermine; dolichol; glycogen; adrenic acid; eicosanoate; arachidonate; ATP; DPA; DHA; 1,2-diacylglycerol-LD-TAG pool; (4Z,7Z,10Z,13Z,16Z)-DPA; dihomo-gamma-linolenate; omega-3-arachidonic acid; elaidate; (S)-Glycerate; palmitate; palmitolate.
Boundary reactions, extracellular, both ways: cerotic acid; histamine; margaric acid; lignocerate; gamma-linolenate; 2-lysolecithin pool; nervonic acid; stearate; oleate; PC-LD pool; PE-LD pool; PG-CL pool; Phytanate; PS-LD pool; pentadecylic acid; retinyl-ester; stearidonic acid; TAG-VLDL pool; (6Z,9Z,12Z,15Z,18Z,21Z)-THA; (9Z,12Z,15Z,18Z,21Z)-TPA; (6Z,9Z,12Z,15Z,18Z)-TPA; (9Z,12Z,15Z,18Z)-TTA; EPA; myristic acid; cis-vaccenic acid; cholesterol-ester pool; 4-aminobutanal; DHAP; FAD; formaldehyde; glucose-1-phosphate; 3-ketolactose; uroporphyrinogen I; coproporphyrinogen I; GM1; PRPP; UDP-glucose; CDP; chitobiose; Chenodeoxycholate; taurolithocholate; glycolithocholate; tauroursodeoxycholate; glycoursodeoxycholate; sulfochenodeoxycholate; lithocholate; ursodeoxycholate; sulfoglycolithocholate; sulfotaurolithocholate; reverse triiodthyronine; prostaglandin A1; prostaglandin A2; prostaglandin B2; prostaglandin E3; prostaglandin F1alpha; hypothiocyanite; Cyanosulfurous Acid Anion; Cyanate; nitryl-chloride; gamma-CEHC-glucuronide; gamma-carboxyethyl-hydroxychroman; ceramide pool; alloxan; hepoxilin A3; 3-Hydroxy Butyryl Carnitine; 3-Hydroxydodecanoylcarnitine; 3-Hydroxydecanoylcarnitine; 3-Hydroxyhexadecenoylcarnitine; 3-Hydroxyhexadecanoylcarnitine; 3-Hydroxy-Isovaleryl Carnitine; 3-Hydroxyoctadecadienoylcarnitine; 3-Hydroxyoctadecanoyl Carnitine; 3-Hydroxy-Tetradecanoyl Carnitine; 3-Hydroxy Tetradecenoyl-7-Carnitine; 3-Hydroxy Trans7,10-Hexadecadienoyl Carnitine; 3-Hydroxy Trans5,8Tetradecadienoyl Carnitine; Decanoyl Carnitine; Sebacoyl Carnitine; Dodecanedioyl Carnitine; Hexadecanedioic Acid Mono-L-Carnitine Ester; O-butanoylcarnitine; Tiglyl Carnitine; Glutaryl Carnitine; Hexanoyl Carnitine; Adipoyl Carnitine; L-octanoylcarnitine; Suberyl Carnitine; cis-erucic acid; behenic acid; Isovaleryl Carnitine; trans-4-hydroxy-L-proline; carnosine; 3alpha,12alpha-dihydroxy-5beta-cholanate; Leucylleucine; taurodeoxycholate; cysteamine; FMN; pantetheine; ubiquinone; ubiquinol; 4-hydroxyphenylpyruvate; 3-methyl-2-oxobutyrate; 2-oxo-3-methylvalerate; 4-methyl-2-oxopentanoate; 5-oxoproline; SAH; AICAR; anthranilate; 2-phospho-D-glycerate; 5-hydroxyindoleacetate; phosphocholine; L-cystathionine; dCMP; dimethylglycine; ethanolamine-phosphate; sn-glycerol-3-PC; glyceraldehyde; guanidinoacetate; homocysteine; isocitrate; 4-hydroxy-2-quinolinecarboxylic acid; L-2-aminoadipate; kynurenine; PEP; quinolinate; xanthosine; 3-phospho-D-glycerate; 3-hydroxyanthranilate; UDP-glucuronate; 3-hydroxy-L-kynurenine; nicotinate ribonucleotide; sn-glycerol-3-phosphate; argininosuccinate; O-acetylcarnitine; O-propanoylcarnitine; (6Z,9Z)-octadecadienoylcarnitine; octadecenoylcarnitine(5); stearoylcarnitine; L-palmitoylcarnitine; palmitoleoyl-carnitine; 8,9-EET; 12(S)-HPETE; 15(S)-HPETE; 15-Keto-Prostaglandin F2A; 21-hydroxypregnenolone; 2-oxoadipate; 4-hydroxyphenyllactate; 3-hydroxyisobutyrate; hydracrylate; 3-(3-Hydroxy-Phenyl)Propionate Hydroxy Derivative Glucuronide.
Boundary reactions, extracellular, both ways: 3-Methylhistidine; 3-ureidoisobutyrate; 4-acetamidobutanoate; gamma-butyrobetaine; 5,6-Dihydrouracil; 5(S)-HPETE; provitamin D3; Acetyl-Glycine; N-acetylornithine; Adipic Acid; SAM; (S)-2-aminobutanoate; 13(S)-HPODE; 5(S)-HETE; prostaglandin J2; lipoxin A4; anandamide; 5,6-EET; 11,12-EET; 14,15-EET; 9(10)-EpOME; 12(13)-EpOME; 6-oxo-prostaglandin F1alpha; beta-hydroxy-beta-methylbutyrate; 3-O-methyldopa; 6-trans-LTB4; 15(S)-HETrE; 15-deoxy-PGD2; androsterone sulfate; 15(S)-HEPE; leukotriene B5; 14,15-DiHETE; cortisone; Dodecanedioic Acid; (9E)-octadecenoylcarnitine; methylmalonate; Hexadecanediocacid; homogentisate; Homocitrulline; hexanoyl-CoA; linoleic-carnitine; L-pipecolate; (R)-mevalonate; L-hydroxylysine; Sebacicacid; Suberic Acid; N6,N6,N6-trimethyl-L-lysine; tetradecenoylcarnitine(5); thromboxane B2; urocanate; 10-HETE; 3-(3-Hydroxy-Phenyl)Propionate; 3-methoxytyramine; 5-aminolevulinate; D-Arabitol; allantoin; cis-gondoic acid; lauric acid; glycolate; phenylacetate; 3-phosphoserine; hippurate; benzoate; normetanephrine; 16alpha-hydroxyestrone; retinal; L-Prolinylglycine; dihydrobiopterin; tetrahydrobiopterin; SM pool; L-Homocystine; F1alpha; de-Fuc form of PA6 (wo peptide linkage); N-acetylgalactosamine; N-acetylneuraminate; creatine-phosphate; azelaic acid; 3alpha,7alpha-dihydroxy-5beta-cholestanate; 3alpha,7alpha,12alpha-trihydroxy-5beta-cholestanate; 7-Ketolithocholate; 2-oxobutyrate; D-gluconic acid; fumarate; Glycylleucine; Glycylproline; malate; PPi; indoleacetate; NH4+; galactitol; glucuronate; putrescine; spermidine; xanthine; 4-hydroxybenzoate; 3,4-dihydroxyphenylacetate; phenylpyruvate; tyramine; 2-hydroxyphenylacetate; lanosterol; vanillylmandelate; glyoxalate; isovalerylglycine; Succinylacetone; 2-Hydroxy-Isovalerate; 2-Methyl-3-Hydroxy-Valerate; 3-Hydroxy-3-Methyl-Glutarate; 3-Methyl-Glutaconate; 3-Hydroxy-Glutarate; 3-Hydroxy-Adipate; 3-Hydroxy-Sebacic Acid; 3-Hydoxy-Suberic Acid; 4-Hydroxy-Butyrate; N-acetyl-L-cysteine; 4-coumarate; 15(R)-HEPE; ecgonine-methyl ester; 12-hydroxy-arachidonate; 18-hydroxy-arachidonate; squalene; 5-guanidino-2-oxopentanoate; 4-androstene-3,17-dione; dehydroepiandrosterone; 5alpha-androstane-3,17-dione; 5alpha-androstane-3alpha,17beta-diol; estrone; 2-hydroxyestrone; 2-methoxyestradiol-17beta; 21-hydroxyallopregnanolone; 11-deoxycortisol; 11-deoxycorticosterone; pregnenolone; allopregnanolone; 17alpha-hydroxyprogesterone; 17alpha-hydroxypregnenolone; 5alpha-pregnane-3,20-dione; pregnenolone sulfate; 17alpha-hydroxypregnenolone sulfate; 24-hydroxycholesterol; 26-hydroxycholesterol; 25-hydroxycholesterol; desmosterol; cholesterol-sulfate; 3-iodo-L-tyrosine; 3,5-diiodo-L-tyrosine; 13-cis-retinoate; 9-cis-retinoate; 2,5-dihydroxybenzoate; 3,4-dihydroxymandelate; formyl-N-acetyl-5-methoxykynurenamine.
Boundary reactions, extracellular, both ways: peroxynitrite; (18R)-HEPE; 5(S)-HEPE; 5,15-DiHETE; 11-dehydro-thromboxane B2; 4-hydroxy-2-nonenal; homocysteine-thiolactone; gamma-glutamyl-cysteine; N8-acetylspermidine; 5-methoxytryptophol; melatonin; 6-hydroxymelatonin; picolinic acid; salsolinol; uroporphyrin I; N-methylhistamine; porphobilinogen; 1,3-diaminopropane; methylamine; propane-1,2-diol; L-xylulose; D-xylulose; malonic-dialdehyde; sphingosine; hexadecenoylcarnitine(9); imidazole-4-acetate; 5-hydroxytryptophol; 5,10-methylene-THF; protoporphyrin; aminoacetone; quinonoid dihydrobiopterin; sphinganine; selenomethionine; N1-acetylspermidine; calcitriol; pristanic acid; 12,13-hydroxyoctadec-9(z)-enoate; 9,10-hydroxyoctadec-12(Z)-enoate; fructose-1,6-bisphosphate; cocaine; 5-amino-2-oxopentanoic acid; apoE; Dopamine 4-O-Sulphate; Dopamine-4-O-Glucuronide; Dopamine-3-O-Glucuronide; glucosylceramide pool; GM3; 3,4-Dihydroxyphenylethanol; PI pool; 12(S)-HHT; Galactosyl Glucosyl Ceramide; GA1; NADH; Ursodeoxycholic acid 3-sulfate; 3'-S-hydroxy-pravastatin; 3'-S-hydroxy-pravastatin-tetranor; allopurinol; oxypurinol; 2-arachidonoylglycerol; TAG-chylomicron pool; (10Z)-heptadecenoic acid; (11Z,14Z)-eicosadienoic acid; (11Z,14Z,17Z)-eicosatrienoic acid; (13Z)-eicosenoic acid; (13Z,16Z)-docosadienoic acid; 10,13,16-docosatriynoic acid; 12,15,18,21-tetracosatetraenoic acid; 13,16,19-docosatrienoic acid; 9-eicosenoic acid; 9-heptadecylenic acid; cis-cetoleic acid; henicosanoic acid; mead acid; nonadecylic acid; physeteric acid; tricosanoic acid; tridecylic acid; ximenic acid; retinyl palmitate; biomass; chenodiol; LacCer pool; arachidonate derivatives.